Path2Models BMID000000142623: Glyoxylate and dicarboxylate metabolism
Organism: Staphylococcus aureus subsp. aureus T0131
12 reactions and 14 genes.
The model assigns no subsystems; reactions are grouped by the KEGG pathway of their KEGG reaction, so a group may be only a fragment of its pathway. Arrows are two-way because the pipeline did not curate directions.

- H2O + cis-aconitate(3-) <=> isocitrate(3-) in the intracellular. isocitrate hydro-lyase (cis-aconitate-forming) (EC 4.2.1.3), encoded by SAT0131_01421.
- H2O + cis-aconitate(3-) <=> citrate in the intracellular. citrate hydro-lyase (cis-aconitate-forming) (EC 4.2.1.3, 4.2.1.4), encoded by SAT0131_01421.
- H2O + acetyl-CoA(4-) + oxaloacetate <=> H(+) + CoA + citrate in the intracellular. acetyl-CoA:oxaloacetate C-acetyltransferase (thioester-hydrolysing) (EC 2.3.3.1, 2.3.3.3, 4.1.3.7), encoded by SAT0131_01797.
- CoA + acetoacetyl-CoA(4-) <=> 2 acetyl-CoA(4-) in the intracellular. Acetyl-CoA:acetyl-CoA C-acetyltransferase (EC 2.3.1.16, 2.3.1.9), encoded by SAT0131_00361 or SAT0131_00636.
- H(+) + L-glutamine zwitterion + ADP + phosphate <=> NH4(+) + ATP + L-glutamate in the intracellular. L-Glutamate:ammonia ligase (ADP-forming) (EC 6.3.1.2), encoded by SAT0131_01366.
- glycine + (6S)-5,6,7,8-tetrahydrofolate + NAD(+) <=> NADH(2-) + CO(2) + NH4(+) + (6R)-5,10-methylenetetrahydrofolate in the intracellular. glycine synthase (EC 1.4.4.2, 1.8.1.4, 2.1.2.10), encoded by SAT0131_00907 or SAT0131_01630.
- formate + NAD(+) <=> NADH(2-) + CO(2) in the intracellular. Formate:NAD+ oxidoreductase (EC 1.2.1.2), encoded by SAT0131_00168 or SAT0131_02488.
- (6R)-5,10-methylenetetrahydrofolate + H2O + glycine <=> L-serine + (6S)-5,6,7,8-tetrahydrofolate in the intracellular. 5,10-Methylenetetrahydrofolate:glycine hydroxymethyltransferase (EC 2.1.2.1), encoded by SAT0131_02275 or SAT0131_01630.
- L-serine + glyoxylate <=> glycine + 3-hydroxypyruvate in the intracellular. L-Serine:glyoxylate aminotransferase (EC 2.6.1.45), encoded by SAT0131_02275.
- H(+) + 3-phospho-D-glycerate + ADP <=> D-glycerate + ATP in the intracellular. ATP:(R)-glycerate 3-phosphotransferase (EC 2.7.1.31), encoded by SAT0131_00814 or SAT0131_02627.
- H2O + 2-phosphonatoglycolate(3-) <=> glycolate + phosphate in the intracellular. 2-Phosphoglycolate phosphohydrolase (EC 3.1.3.18), encoded by SAT0131_00609.
- 2 H2O + dioxygen <=> 2 hydrogen peroxide in the intracellular. hydrogen-peroxide:hydrogen-peroxide oxidoreductase (EC 1.11.1.21, 1.11.1.6), encoded by SAT0131_01405.